De Novo Triacylglycerol Biosynthesis TG(10:0/17:0/i-22:0) (SMP0104961, PW106002)

Organism: Rattus norvegicus
Category: Metabolic

Reactions:
1. NADH + Dihydroxyacetone phosphate + Hydrogen Ion => NAD + Glycerol 3-phosphate; enzyme: Glycerol-3-phosphate dehydrogenase [NAD(+)], cytoplasmic (Gpd1l)
2. Decanoyl-CoA + Glycerol 3-phosphate => Coenzyme A + LPA(10:0/0:0); enzyme: Glycerol-3-phosphate acyltransferase 2, mitochondrial (Gpat2)
3. Transport: LPA(10:0/0:0) [Mitochondrial Outer Membrane] => LPA(10:0/0:0) [Endoplasmic Reticulum Membrane]
4. Heptadecanoyl-CoA + LPA(10:0/0:0) => Coenzyme A + PA(10:0/17:0); enzyme: 1-acylglycerol-3-phosphate O-acyltransferase 1
5. PA(10:0/17:0) + Water => DG(10:0/17:0/0:0) + Phosphate; enzyme: Lipin 2
6. DG(10:0/17:0/0:0) + Isodocosanoyl-CoA => Coenzyme A + TG(10:0/17:0/i-22:0); enzyme: Diacylglycerol O-acyltransferase (Dgat1)

Linked pathways:
Glycolysis via Dihydroxyacetone phosphate

Proteins:
Glycerol-3-phosphate dehydrogenase [NAD(+)] (Gpd1l, D3ZAP9); Glycerol-3-phosphate acyltransferase 2, mitochondrial (Gpat2, D3ZI76); 1-acylglycerol-3-phosphate O-acyltransferase 1; Lipin 2; Diacylglycerol O-acyltransferase 1 (Dgat1, Q9ERM3)

Metabolites:
Coenzyme A; DG(10:0/17:0/0:0); Decanoyl-CoA; Dihydroxyacetone phosphate; Glycerol 3-phosphate; Heptadecanoyl-CoA; Hydrogen Ion; Isodocosanoyl-CoA; LPA(10:0/0:0); NAD; NADH; PA(10:0/17:0); Phosphate; TG(10:0/17:0/i-22:0); Water

Description:
A triglyceride (TG, triacylglycerol, TAG, or triacylglyceride) is an ester derived from glycerol and three fatty acids. Triglycerides are the main constituents of body fat in humans and other animals, as well as vegetable fat. They are also present in the blood to enable the bidirectional transference of adipose fat and blood glucose from the liver, and are a major component of human skin oils (Wikipedia). De novo biosynthesis of triglycerides is also known as the phosphatidic acid pathway, and it is mainly associated with the liver and adipose tissue. All membrane-localized enzymes are coloured dark green in the image. First, dihydroxyacetone phosphate (or glycerone phosphate) from glycolysis is used by the cytosolic enzyme glycerol-3-phosphate dehydrogenase [NAD(+)] to synthesize sn-glycerol 3-phosphate. Second, the mitochondrial outer membrane enzyme glycerol-3-phosphate acyltransferase esterifies an acyl-group to the sn-1 position of sn-glycerol 3-phosphate to form 1-acyl-sn-glycerol 3-phosphate (lysophosphatidic acid or LPA). The next three steps are localized to the endoplasmic reticulum membrane. The enzyme 1-acyl-sn-glycerol-3-phosphate acyltransferase converts LPA into phosphatidic acid (1,2-diacyl-sn-glycerol 3-phosphate) by esterifying an acyl-group to the sn-2 position of the glycerol backbone. Next, magnesium-dependent phosphatidate phosphatase catalyzes the conversion of phosphatidic acid into diacylglycerol. Last, the enzyme diacylglycerol O-acyltransferase synthesizes triacylglycerol from diacylglycerol and a fatty acyl-CoA.